One subsystem of GCA_003315195.1 (dienerlab/2026_strain_course), a genome-scale metabolic model of an organism or community that the file does not name: 12 reactions and 1 gene.

1. methionine aminotransferase, EC 2.6.1.1, 2.6.1.57, 2.6.1.5, 2.6.1.27
   L-Tyrosine + 4-methylthio 2-oxobutyrate <-> L-Methionine + p-hydroxyphenylpyruvate  (cytosol)
   Genes: QNRV01000001_1_105

2. 2-keto-4-methylthiobutyrate transamination, EC 2.6.1.1, 2.6.1.57, 2.6.1.27
   L-Glutamate + 4-methylthio 2-oxobutyrate <-> 2-Oxoglutarate + L-Methionine  (cytosol)
   Genes: QNRV01000001_1_105

3. L-Aspartate:2-oxoglutarate aminotransferase, EC 2.6.1.1, 2.6.1.57, 2.6.1.27
   2-Oxoglutarate + L-Aspartate <-> L-Glutamate + Oxaloacetate  (cytosol)
   Genes: QNRV01000001_1_105

4. L-Tryptophan:2-oxoglutarate aminotransferase, EC 2.6.1.1, 2.6.1.57, 2.6.1.27
   2-Oxoglutarate + L-Tryptophan <-> L-Glutamate + Indolepyruvate  (cytosol)
   Genes: QNRV01000001_1_105

5. L-Phenylalanine:2-oxoglutarate aminotransferase, EC 2.6.1.1, 2.6.1.57, 2.6.1.27
   2-Oxoglutarate + L-Phenylalanine <-> L-Glutamate + Phenylpyruvate  (cytosol)
   Genes: QNRV01000001_1_105

6. L-Tyrosine:2-oxoglutarate aminotransferase, EC 2.6.1.1, 2.6.1.57, 2.6.1.27
   2-Oxoglutarate + L-Tyrosine <-> L-Glutamate + p-hydroxyphenylpyruvate  (cytosol)
   Genes: QNRV01000001_1_105

7. L-Cysteine:2-oxoglutarate aminotransferase, EC 2.6.1.1, 2.6.1.57, 2.6.1.27
   2-Oxoglutarate + L-Cysteine <-> L-Glutamate + Mercaptopyruvate  (cytosol)
   Genes: QNRV01000001_1_105

8. L-Cysteate:2-oxoglutarate aminotransferase, EC 2.6.1.1, 2.6.1.57, 2.6.1.27
   2-Oxoglutarate + L-Cysteate <-> L-Glutamate + 3-Sulfopyruvate  (cytosol)
   Genes: QNRV01000001_1_105

9. 3-Sulfino-L-alanine:2-oxoglutarate aminotransferase, EC 2.6.1.1, 2.6.1.57, 2.6.1.27
   2-Oxoglutarate + 3-Sulfinoalanine <-> L-Glutamate + 3-Sulfinopyruvate  (cytosol)
   Genes: QNRV01000001_1_105

10. 5-Hydroxy-L-tryptophan:2-oxoglutarate aminotransferase, EC 2.6.1.1, 2.6.1.57, 2.6.1.27
   2-Oxoglutarate + 5-Hydroxy-L-tryptophan <-> L-Glutamate + 5-Hydroxyindolepyruvate  (cytosol)
   Genes: QNRV01000001_1_105

11. L-erythro-4-Hydroxyglutamate:2-oxoglutarate aminotransferase, EC 2.6.1.1, 2.6.1.57, 2.6.1.27
   2-Oxoglutarate + (2S,4R)-2-amino-4-hydroxypentanedioate <-> L-Glutamate + (2R)-2-hydroxy-4-oxopentanedioate  (cytosol)
   Genes: QNRV01000001_1_105

12. L-arogenate:2-oxoglutarate aminotransferase, EC 2.6.1.1, 2.6.1.57, 2.6.1.27
   Oxaloacetate + Pretyrosine <-> L-Aspartate + Prephenate  (cytosol)
   Genes: QNRV01000001_1_105

Subsystem: L-tyrosine degradation I